One subsystem of iCBI665 (TrinhLab/ctherm-gem), a genome-scale metabolic model of an organism or community that the file does not name: 8 reactions and 12 genes.
The model file names no subsystems; reactions are grouped by the subsystem or pathway that their identifiers have in BiGG, VMH, KEGG or MetaCyc, so a group may be only a fragment of its pathway.

reaction | equation | compartment | EC | gene rule | PMID
5 O 1 Carboxyvinyl 3 phosphoshikimate phosphate lyase chorismate forming | 5 O 1 Carboxyvinyl 3 phosphoshikimate => Chorismate + Phosphate | cytosol_0 | 4.2.3.5 | CLO1313_RS07535_CDS_1 [CLO1313_RS07535] | -
Phosphoenolpyruvate D erythrose 4 phosphate C 1 carboxyvinyltransferase phosphate hydrolysing 2 carboxy 2 oxoethyl forming | D Erythrose4 phosphate + H2O + Phosphoenolpyruvate => DAHP + Phosphate | cytosol_0 | 2.5.1.54 | CLO1313_RS12505_CDS_1 [CLO1313_RS12505] or CLO1313_RS06795_CDS_1 [CLO1313_RS06795] | -
L serine hydro lyase adding 1 C indol 3 ylglycerol 3 phosphate L tryptophan and glyceraldehyde 3 phosphate forming | Indoleglycerol phosphate + L Serine => Glyceraldehyde3 phosphate + H2O + L Tryptophan | cytosol_0 | 4.2.1.20 | CLO1313_RS04305_CDS_1 [CLO1313_RS04305] or CLO1313_RS04300_CDS_1 [CLO1313_RS04300] or CLO1313_RS05330_CDS_1 [CLO1313_RS05330] | -
3 Dehydroquinate hydro lyase | 5 Dehydroquinate <=> 3 Dehydroshikimate + H2O | cytosol_0 | 4.2.1.10 | CLO1313_RS06945_CDS_1 [CLO1313_RS06945] | -
Shikimate NADP plus 3 oxidoreductase | 3 Dehydroshikimate + H plus + NADPH => NADP + Shikimate | cytosol_0 | 1.1.1.25, 1.1.1.282 | CLO1313_RS06920_CDS_1 [CLO1313_RS06920] | -
ATP shikimate 3 phosphotransferase | ATP + Shikimate => ADP + H plus + 3 phosphoshikimate | cytosol_0 | 2.7.1.71 | CLO1313_RS00360_CDS_1 [CLO1313_RS00360] or CLO1313_RS07540_CDS_1 [CLO1313_RS07540] | -
L arogenate hydro lyase decarboxylating L phenylalanine forming | Pretyrosine + H plus => CO2 + H2O + L Phenylalanine | cytosol_0 | 4.2.1.51, 4.2.1.91 | CLO1313_RS14905_CDS_1 [CLO1313_RS14905] | -
N 5 Phospho beta D ribosylanthranilate ketol isomerase | N 5 phosphoribosyl anthranilate <=> 1 2 carboxyphenylamino 1 deoxyribulose 5 phosphate | cytosol_0 | 5.3.1.24 | CLO1313_RS06835_CDS_1 [CLO1313_RS06835] | -

Subsystem: Phenylalanine, tyrosine and tryptophan biosynthesis